Cardiolipin Biosynthesis CL(i-13:0/i-20:0/a-25:0/i-22:0) (SMP0059610, PW060549)

Organism: Homo sapiens
Category: Disease

Description
Cardiolipin (CL) is an important component of the inner mitochondrial membrane where it constitutes about 20% of the total lipid composition. It is essential for the optimal function of numerous enzymes that are involved in mitochondrial energy metabolism. (Wikipedia) Cardiolipin biosynthesis occurs mainly in the mitochondria, but there also exists an alternative synthesis route for CDP-diacylglycerol that takes place in the endoplasmic reticulum. This second route may supplement this pathway. All membrane-localized enzymes are coloured dark green in the image. First, dihydroxyacetone phosphate (or glycerone phosphate) from glycolysis is used by the cytosolic enzyme glycerol-3-phosphate dehydrogenase [NAD(+)] to synthesize sn-glycerol 3-phosphate. Second, the mitochondrial outer membrane enzyme glycerol-3-phosphate acyltransferase esterifies an acyl-group to the sn-1 position of sn-glycerol 3-phosphate to form 1-acyl-sn-glycerol 3-phosphate (lysophosphatidic acid or LPA). Third, the enzyme 1-acyl-sn-glycerol-3-phosphate acyltransferase converts LPA into phosphatidic acid (PA or 1,2-diacyl-sn-glycerol 3-phosphate) by esterifying an acyl-group to the sn-2 position of the glycerol backbone. PA is then transferred to the inner mitochondrial membrane to continue cardiolipin synthesis. Fourth, magnesium-dependent phosphatidate cytidylyltransferase catalyzes the conversion of PA into CDP-diacylglycerol. Fifth, CDP-diacylglycerol--glycerol-3-phosphate 3-phosphatidyltransferase synthesizes phosphatidylglycerophosphate (PGP). Sixth, phosphatidylglycerophosphatase and protein-tyrosine phosphatase dephosphorylates PGP to form phosphatidylglycerol (PG). Last, cardiolipin synthase catalyzes the synthesis of cardiolipin by transferring a phosphatidyl group from a second CDP-diacylglycerol to PG. It requires a divalent metal cation cofactor. Newly synthesized cardiolipins undergo remodeling, a process carried out by the enzyme tafazzin. A mutated tafazzin gene disrupts this post-synthetic remodeling and causes Barth syndrome (BTHS), an X-linked human disease (PMID: 16973164). BTHS patients seem to lack acyl specificity and consequently, many potential cardiolipin species can exist (PMID: 16226238).

Steps
1. NADH + Dihydroxyacetone phosphate + Hydrogen Ion => NAD + Glycerol 3-phosphate; enzyme: Glycerol-3-phosphate dehydrogenase [NAD(+)], cytoplasmic (GPD1)
2. Isotridecanoyl-CoA + Glycerol 3-phosphate => Coenzyme A + LPA(i-13:0/0:0); enzyme: Glycerol-3-phosphate acyltransferase 1, mitochondrial (GPAM)
3. LPA(i-13:0/0:0) + Isoeicosanoyl-CoA => Coenzyme A + PA(i-13:0/i-20:0); enzyme: 1-acyl-sn-glycerol-3-phosphate acyltransferase epsilon (AGPAT5)
4. Cytidine triphosphate + PA(i-13:0/i-20:0) => CDP-DG(i-13:0/i-20:0) + Pyrophosphate; enzyme: Phosphatidate cytidylyltransferase 2 (CDS2); EC 2.7.7.41
5. CDP-DG(i-13:0/i-20:0) + Glycerol 3-phosphate => Cytidine monophosphate + PGP(i-13:0/i-20:0); enzyme: CDP-diacylglycerol--glycerol-3-phosphate 3-phosphatidyltransferase, mitochondrial (PGS1); EC 2.7.8.5
6. Water + PGP(i-13:0/i-20:0) => PG(i-13:0/i-20:0) + Phosphate; enzyme: Phosphatidylglycerophosphatase and protein-tyrosine phosphatase 1 (PTPMT1)
7. PG(i-13:0/i-20:0) + CDP-DG(a-25:0/i-22:0) => Cytidine monophosphate + CL(i-13:0/i-20:0/a-25:0/i-22:0); enzyme: Cardiolipin synthase (CRLS1)

Linked pathways
Glycolysis via Dihydroxyacetone phosphate

Proteins
Phosphatidate cytidylyltransferase 2 (CDS2, O95674); Cardiolipin synthase (CRLS1, Q9UJA2); CDP-diacylglycerol--glycerol-3-phosphate 3-phosphatidyltransferase, mitochondrial (PGS1, Q32NB8); Glycerol-3-phosphate acyltransferase 1, mitochondrial (GPAM, Q9HCL2); Glycerol-3-phosphate dehydrogenase [NAD(+)], cytoplasmic (GPD1, P21695); Phosphatidylglycerophosphatase and protein-tyrosine phosphatase 1 (PTPMT1, Q8WUK0); 1-acyl-sn-glycerol-3-phosphate acyltransferase epsilon (AGPAT5, Q9NUQ2)

Metabolites
CDP-DG(a-25:0/i-22:0); CDP-DG(i-13:0/i-20:0); CL(i-13:0/i-20:0/a-25:0/i-22:0); Coenzyme A; Cytidine monophosphate; Cytidine triphosphate; Dihydroxyacetone phosphate; Glycerol 3-phosphate; Hydrogen Ion; Isoeicosanoyl-CoA; Isotridecanoyl-CoA; LPA(i-13:0/0:0); NAD; NADH; PA(i-13:0/i-20:0); PG(i-13:0/i-20:0); PGP(i-13:0/i-20:0); Phosphate; Pyrophosphate; Water

References
PMID 16678169, PMID 21173190, PMID 22409430, PMID 18238778, PMID 16460752, PMID 24549054, PMID 7772607, PMID 14702039, PMID 17974005